One subsystem of Koduru2022 - Lactobacillus plantarum WCFS1  (mifne/co-cultivation-metabolic-atlas), a genome-scale metabolic model of Lactiplantibacillus plantarum WCFS1: 19 reactions and 23 genes.

- L-Alanine + Pyridoxal <-> H+ + Pyridoxamine + Pyruvate in the cytoplasm. alanine transaminase, no gene assigned.
- 2-Oxoglutarate + L-Alanine <-> L-Glutamate + Pyruvate in the cytoplasm. L-alanine transaminase (EC 2.6.1.2), no gene assigned.
- 2-Oxoglutarate + L-Tryptophan <-> L-Glutamate + Indolepyruvate in the cytoplasm. aromatic-amino-acid transaminase (Trp: aKG) (EC 2.6.1.27), encoded by COBRAProtein85 [lp_1280] or COBRAProtein86 [lp_2684].
- 2-Oxoglutarate + L-Aspartate <-> L-Glutamate + Oxaloacetate in the cytoplasm. aspartate transaminase (EC 2.6.1.1), encoded by COBRAProtein120 [lp_1739].
- ATP + L-Glutamate + Ammonium -> ADP + L-Glutamine + H+ + Phosphate in the cytoplasm. glutamine synthetase (EC 6.3.1.2), encoded by COBRAProtein376 [lp_1581].
- L-Aspartate + ATP + L-Glutamine + H2O -> AMP + L-Asparagine + L-Glutamate + H+ + Diphosphate in the cytoplasm. asparagine synthase (glutamine-hydrolysing) (EC 6.3.5.4), encoded by COBRAProtein108 [lp_0980] or COBRAProtein109 [lp_3085].
- L-Asparagine + H2O -> L-Aspartate + Ammonium in the cytoplasm. L-asparaginase (EC 3.5.1.1, 3.5.1.38, 3.5.5.4), encoded by COBRAProtein107 [lp_2738].
- L-Aspartate + ATP + L-Citrulline -> AMP + N(omega)-(L-Arginino)succinate + H+ + Diphosphate in the cytoplasm. argininosuccinate synthase (EC 6.3.4.5), encoded by COBRAProtein103 [lp_0775].
- L-Aspartate + ATP + Ammonium -> AMP + L-Asparagine + H+ + Diphosphate in the cytoplasm. asparagine synthetase (EC 6.3.1.1, 6.3.5.4), encoded by COBRAProtein110 [lp_0957].
- L-Aspartate + Carbamoyl phosphate -> N-Carbamoyl-L-aspartate + H+ + Phosphate in the cytoplasm. aspartate carbamoyltransferase (EC 2.1.3.2), encoded by COBRAProtein115 [lp_2703].
- D-Aspartate <-> L-Aspartate in the cytoplasm. aspartase racemase (EC 5.1.1.13), encoded by COBRAProtein118 [lp_1523].
- L-Aspartate -> Fumarate + Ammonium in the cytoplasm. L-aspartase (EC 4.3.1.1), encoded by COBRAProtein119 [lp_2830].
- L-Aspartate + H2O + O2 -> Hydrogen peroxide + Ammonium + Oxaloacetate in the cytoplasm. L-aspartate oxidase (EC 1.4.3.16, 1.4.3.2), encoded by COBRAProtein748 [lp_1113].
- L-Aspartate + O2 -> Hydrogen peroxide + H+ + Iminoaspartate in the cytoplasm. L-aspartate oxidase (EC 1.4.3.16), encoded by COBRAProtein748 [lp_1113].
- L-Glutamate + H+ -> 4-Aminobutanoate + CO2 in the cytoplasm. glutamate decarboxylase (EC 4.1.1.15), encoded by COBRAProtein388 [lp_3420].
- L-Glutamate + H2O + NADP+ <-> 2-Oxoglutarate + H+ + NADPH + Ammonium in the cytoplasm. glutamate dehydrogenase (NADP) (EC 1.4.1.13, 1.4.1.3, 1.4.1.4), encoded by COBRAProtein389 [lp_1169].
- L-Glutamine + H2O -> L-Glutamate + Ammonium in the cytoplasm. glutaminase (EC 1.4.1.13, 1.4.7.1, 3.5.1.2), encoded by (COBRAProtein142 [lp_1783] and COBRAProtein143 [lp_1784]) or (COBRAProtein145 [lp_2701] and COBRAProtein144 [lp_2700]) or COBRAProtein813 [lp_2382] or COBRAProtein57 [lp_0117] or COBRAProtein217 [lp_0481].
- H2O + NAD+ + Succinic semialdehyde -> 2 H+ + NADH + Succinate in the cytoplasm. succinate-semialdehyde dehydrogenase (NAD) (EC 1.2.1.16, 1.2.1.24), encoded by COBRAProtein745 [lp_3092].
- H2O + NADP+ + Succinic semialdehyde -> 2 H+ + NADPH + Succinate in the cytoplasm. succinate-semialdehyde dehydrogenase (NADP) (EC 1.2.1.16, 1.2.1.79), encoded by COBRAProtein745 [lp_3092].

Subsystem: Alanine, aspartate and glutamate metabolism